Organism: Saccharomyces cerevisiae S288C
Source: YMDB

Reactions of these enzymes among the pathway's metabolites
1. PA(16:1(11Z)/16:1(9Z)) + Hydrogen Ion + Cytidine triphosphate => Pyrophosphate + CDP-DG(16:1(11Z)/16:1(9Z)); enzyme: Phosphatidate cytidylyltransferase (CDS1), Phosphatidate cytidylyltransferase, mitochondrial (TAM41)
2. CDP-DG(16:1(11Z)/16:1(9Z)) + Glycerol 3-phosphate => PGP(16:1(11Z)/16:1(9Z)) + Hydrogen Ion + Cytidine monophosphate; enzyme: CDP-diacylglycerol--glycerol-3-phosphate 3-phosphatidyltransferase (PGS1)
3. PGP(16:1(11Z)/16:1(9Z)) + Water => Phosphate + PG(16:1(11Z)/16:1(9Z)); enzyme: Phosphatidylglycerophosphatase GEP4, mitochondrial (GEP4)
4. PG(16:1(11Z)/16:1(9Z)) + CDP-DG(16:1(11Z)/24:0) => Cytidine monophosphate + Hydrogen Ion + CL(16:1(11Z)/16:1(9Z)/16:1(11Z)/24:0); enzyme: Cardiolipin synthase (CRD1)
5. CL(16:1(11Z)/16:1(9Z)/16:1(11Z)/24:0) => 1-MLCL(0:0/16:0/16:0/16:0); enzyme: Cld1p (N1P9W4)
6. 2-MLCL(16:0/16:0/16:0/0:0) => CL(16:1(11Z)/16:1(9Z)/16:1(11Z)/24:0); enzyme: Taz1p (N1NWI7)

Proteins
Probable 1-acyl-sn-glycerol-3-phosphate acyltransferase (SLC1, YDL052C, P33333); Glycerol-3-phosphate O-acyltransferase 1 (GPT1, YBL011W, P32784); Glycerol-3-phosphate O-acyltransferase 2 (GPT2, YKR067W, P36148); Lysophospholipid acyltransferase (ALE1, YOR175C, Q08548); CDP-diacylglycerol--glycerol-3-phosphate 3-phosphatidyltransferase (PGS1, YCL004W, P25578); Phosphatidate cytidylyltransferase (CDS1, YBR029C, P38221); Cardiolipin synthase (CRD1, YDL142C, Q07560); Lipase 5 (TGL5, YOR081C, Q12043); Lipase 4 (TGL4, YKR089C, P36165); Phosphatidylglycerophosphatase GEP4, mitochondrial (GEP4, YHR100C, P38812); Taz1p (N1NWI7); Cld1p (N1P9W4); Mitochondrial distribution and morphology protein 35 (MDM35, YKL053C-A, O60200); Mitochondrial distribution and morphology protein 10 (MDM10, YAL010C, P18409); Maintenance of mitochondrial morphology protein 1 (MMM1, YLL006W, P41800); Mitochondrial distribution and morphology protein 34 (MDM34, YGL219C, P53083); Phosphatidate cytidylyltransferase, mitochondrial (TAM41, YGR046W, P53230); Protein UPS1, mitochondrial (UPS1, YLR193C, Q05776); Lysophosphatidic acid:oleoyl-CoA acyltransferase 1 (LOA1, YPR139C, Q06508); Mitochondrial distribution and morphology protein 12 (MDM12, YOL009C, Q92328)

Metabolites
Coenzyme A; Glycerol 3-phosphate; Pyrophosphate; LPA(16:0/0:0); Cytidine triphosphate; Palmityl-CoA; Dihydroxyacetone phosphate; Cytidine monophosphate; NADPH; NADP; hexadec-2-enoyl-CoA; palmitoyl-CoA; hydron; water; phosphate; PA(16:0/16:1(9Z)); CL(16:1(11Z)/16:1(9Z)/16:1(11Z)/24:0); 1-MLCL(0:0/16:0/16:0/16:0); 2-MLCL(16:0/16:0/16:0/0:0); CDP-DG(16:1(11Z)/16:1(9Z)); CDP-DG(16:1(11Z)/24:0); PA(16:1(11Z)/16:1(9Z)); PGP(16:1(11Z)/16:1(9Z)); PG(16:1(11Z)/16:1(9Z)); Glycerone phosphate

Pathway: Cardiolipin Biosynthesis CL(16:1(11Z)/16:1(9Z)/16:1(11Z)/24:0) (PW012691)